AGORA2 Providencia stuartii ATCC 25827: Propanoate metabolism
Organism: Providencia stuartii ATCC 25827
7 reactions and 8 genes.
Reactions are grouped by the subsystem they have in other AGORA2 strains.

1. methylisocitrate lyase (MCITL2), EC 4.1.3.30
   (2S,3R)-3-hydroxybutane-1,2,3-tricarboxylate <=> Pyruvate + Succinate  (cytoplasm)
   Genes: 471874.6.peg.2433

2. 2-Oxobutanoate formate lyase (OBTFL), EC 2.3.1.54
   2-Oxobutanoate + CoA => Formate + Propanoyl-CoA  (cytoplasm)
   Genes: 471874.6.peg.2410 or 471874.6.peg.960

3. 2-Methylcitrate Synthase (MCITS), EC 2.3.3.5
   H2O + Oxaloacetate + Propanoyl-CoA => 2-methylcitrate(3-) + CoA + H+  (cytoplasm)
   Genes: 471874.6.peg.2434

4. 2-methylcitrate dehydratase (MCITD), EC 4.2.1.79
   2-methylcitrate(3-) => (Z)-but-2-ene-1,2,3-tricarboxylate + H2O  (cytoplasm)
   Genes: 471874.6.peg.2435

5. Phosphate acetyltransferase (PTA2), EC 2.3.1.8
   phosphate + Propanoyl-CoA => CoA + Propanoyl phosphate  (cytoplasm)
   Genes: 471874.6.peg.2265

6. Propionate kinase (PPAKr), EC 2.7.2.1
   ADP + Propanoyl phosphate <=> ATP + Propionate  (cytoplasm)
   Genes: 471874.6.peg.2264

7. Acetate Coenzyme A Ligase (ADP-Forming) (ACCOAL), EC 6.2.1.13
   ATP + CoA + Propionate => ADP + phosphate + Propanoyl-CoA  (cytoplasm)
   Genes: 471874.6.peg.259